One subsystem of Gut microbiome atlas model msp_0410, a genome-scale metabolic model of Clostridiales bacterium CIM:MAG 131 (metagenomic species pangenome msp_0410): 43 reactions.
The model file names no subsystems; reactions are grouped by the subsystem or pathway that their identifiers have in BiGG, VMH, KEGG or MetaCyc, so a group may be only a fragment of its pathway.

- 2 5-Aminolevulinate -> 2 H2O + H+ + Porphobilinogen in the cytosol. 5-Aminolevulinate hydro-lyase(adding 5-aminolevulinate and (EC 4.2.1.24), no gene assigned.
- H2O + 4 Porphobilinogen -> 4 NH3 + Hydroxymethylbilane in the cytosol. Porphobilinogen ammonia-lyase (polymerizing) (EC 2.5.1.61, 4.3.1.8), no gene assigned.
- Hydroxymethylbilane <-> H2O + UroporphyrinogenIII in the cytosol. Hydroxymethylbilane hydro-lyase(cyclizing) (EC 4.2.1.75), no gene assigned.
- 2 S-Adenosyl-L-methionine + UroporphyrinogenIII <-> 2 S-Adenosyl-homocysteine + 2 H+ + Precorrin 2 in the cytosol. S-Adenosyl-L-methionine:uroporphyrin-III C-methyltransferase (EC 2.1.1.107), no gene assigned.
- S-Adenosyl-L-methionine + H+ + Precorrin 2 <-> S-Adenosyl-homocysteine + Precorrin 3A in the cytosol. S-Adenosyl-L-methionine:precorrin-4 C20-methyltransferase (EC 2.1.1.130), no gene assigned.
- 2 S-Adenosyl-L-methionine + Precorrin 6B <-> CO2 + 2 S-Adenosyl-homocysteine + 2 H+ + Precorrin 8 in the cytosol. S-Adenosyl-L-methionine:1-precorrin-6Y C5,15-methyltransferase (EC 2.1.1.132), no gene assigned.
- S-Adenosyl-L-methionine + Precorrin 3B <-> S-Adenosyl-homocysteine + 2 H+ + Precorrin 4 in the cytosol. S-Adenosyl-L-methionine:precorrin-3B C17-methyltransferase (EC 2.1.1.131), no gene assigned.
- S-Adenosyl-L-methionine + Precorrin 4 <-> S-Adenosyl-homocysteine + H+ + Precorrin 5 in the cytosol. S-adenosyl-L-methionine:precorrin-4 C11 methyltransferase (EC 2.1.1.133), no gene assigned.
- S-Adenosyl-L-methionine + Cobalt-precorrin 3 <-> S-Adenosyl-homocysteine + H+ + Cobalt-precorrin 4 in the cytosol. precorrin-3B C17-methyltransferase (EC 2.1.1.131), no gene assigned.
- S-Adenosyl-L-methionine + Cobalt-precorrin 4 <-> S-Adenosyl-homocysteine + Cobalt-precorrin 5 in the cytosol. cobalt-precorrin-4 methyltransferase (EC 2.1.1.133), no gene assigned.
- S-Adenosyl-homocysteine + H+ + Cobalt-precorrin 6 -> S-Adenosyl-L-methionine + Cobalt-precorrin 5B in the cytosol. rxn07587 (EC 2.1.1.195), no gene assigned.
- 2 S-Adenosyl-L-methionine + CoproporphyrinogenIII <-> 2 CO2 + 2 L-Methionine + ProtoporphyrinogenIX + 2 5'-Deoxyadenosine in the cytosol. coproporphyrinogen-III:S-adenosyl-L-methionine (EC 1.3.99.22), no gene assigned.
- S-Adenosyl-L-methionine + Cobalt-precorrin 2 <-> S-Adenosyl-homocysteine + Cobalt-factor III in the cytosol. S-adenosyl-L-methionine:cobalt-factor-II C20-methyltransferase (EC 2.1.1.151), no gene assigned.
- CO2 + S-Adenosyl-homocysteine + Cobalt-precorrin 8 -> S-Adenosyl-L-methionine + Cobalt-precorrin 7 in the cytosol. rxn07589 (EC 2.1.1.196), no gene assigned.
- H+ + Acetaldehyde + Cobalt-precorrin 5B -> H2O + Cobalt-precorrin 5 in the cytosol. rxn07586 (EC 3.7.1.12), no gene assigned.
- H+ + Precorrin 8 <-> Hydrogenobyrinate in the cytosol. Precorrin 8X 11,12-methylmutase (EC 5.4.1.2), no gene assigned.
- 2 H2O + 2 ATP + 2 L-Glutamine + Hydrogenobyrinate <-> 2 ADP + 2 Phosphate + 2 L-Glutamate + 2 H+ + Hydrogenobyrinate diamide in the cytosol. rxn06887 (EC 6.3.5.9), no gene assigned.
- 4 H2O + 4 ATP + 4 L-Glutamine + Adenosyl cobyrinate diamide <-> 4 ADP + 4 Phosphate + 4 L-Glutamate + 4 H+ + Adenosylcobyric acid in the cytosol. adenosylcobyric acid synthase (glutamine-hydrolysing) (EC 6.3.5.10), no gene assigned.
- ATP + L-Glutamate + H+ + tRNA-Glu -> PPi + AMP + L-Glutamyl-tRNA-Glu in the cytosol. L-Glutamate:tRNA(Glu) ligase (AMP-forming) (EC 6.1.1.17, 6.1.1.24), no gene assigned.
- NADPH + H+ + L-Glutamyl-tRNA-Glu <-> NADP + L-Glutamate1-semialdehyde + tRNA-Glu in the cytosol. L-glutamate-semialdehyde: NADP+ (EC 1.2.1.70), no gene assigned.
- 5-Aminolevulinate <-> L-Glutamate1-semialdehyde in the cytosol. (S)-4-Amino-5-oxopentanoate 4,5-aminomutase (EC 5.4.3.8), no gene assigned.
- 2 H2O + 2 ATP + 2 L-Glutamine + Cobyrinate <-> 2 ADP + 2 Phosphate + 2 L-Glutamate + 2 H+ + Cob(II)yrinate diamide in the cytosol. rxn06979 (EC 6.3.1.-), no gene assigned.
- ATP + (R)-1-Aminopropan-2-yl phosphate + Adenosylcobyric acid <-> ADP + Phosphate + 2 H+ + Adenosyl cobinamide phosphate in the cytosol. adenosylcobyric acid:(R)-1-aminopropan-2-yl phosphate ligase (EC 6.3.1.10), no gene assigned.
- ADP + H+ + Adenosyl cobinamide phosphate -> ATP + Adenosyl cobinamide in the cytosol. Adenosyl cobinamide kinase (EC 2.7.1.156), no gene assigned.
- Triphosphate + Adenosyl cobinamide -> ATP + Cobinamide in the cytosol. ATP:cobinamide Cobeta-adenosyltransferase (EC 2.5.1.17), no gene assigned.
- ADP + Phosphate + H+ + Adenosyl cobinamide -> ATP + 1-Aminopropan-2-ol + Adenosylcobyric acid in the cytosol. adenosylcobyric acid:(R)-1-aminopropan-2-ol ligase (ADP-forming) (EC 6.3.1.10), no gene assigned.
- GTP + H+ + Adenosyl cobinamide phosphate <-> PPi + Adenosylcobinamide-GDP in the cytosol. Adenosyl cobinamide phosphate guanyltransferase (EC 2.7.7.62), no gene assigned.
- alpha-Ribazole + Adenosylcobinamide-GDP <-> GMP + Calomide in the cytosol. Adenosylcobalamin 5'-phosphate synthase (EC 2.7.8.26), no gene assigned.
- ATP + Cbl <-> Calomide + Triphosphate in the cytosol. cob(I)alamin adenosyltransferase (EC 2.5.1.17), no gene assigned.
- Triphosphate + Adenosyl cobyrinate diamide -> ATP + Cob(I)yrinate diamide in the cytosol. ATP:cob(I)yrinic acid-a,c-diamide Cobeta-adenosyltransferase (EC 2.5.1.17), no gene assigned.
- GDP + H+ + Adenosyl cobinamide phosphate -> GTP + Adenosyl cobinamide in the cytosol. rxn04413 (EC 2.7.1.156), no gene assigned.
- 4 H+ + UroporphyrinogenIII <-> 4 CO2 + CoproporphyrinogenIII in the cytosol. Uroporphyrinogen-III carboxy-lyase (EC 4.1.1.37), no gene assigned.
- 2 H+ + Siroheme -> Sirohydrochlorin + Fe2+ in the cytosol. S-Adenosyl-L-methionine:uroporphyrin-III C-methyltransferase (EC 4.99.1.4), no gene assigned.
- NADH + H+ + Sirohydrochlorin -> NAD + Precorrin 2 in the cytosol. S-Adenosyl-L-methionine:uroporphyrin-III C-methyltransferase (EC 1.3.1.76, 2.1.1.107), no gene assigned.
- Protoporphyrin + Fe2+ -> Heme + 2 H+ in the cytosol. Protoporphyrin ferro-lyase (EC 4.99.1.1), no gene assigned.
- Nicotinate ribonucleotide + Dimethylbenzimidazole <-> H+ + Niacin + alpha-Ribazole 5'-phosphate in the cytosol. Nicotinate-nucleotide:dimethylbenzimidazole (EC 2.4.2.21), no gene assigned.
- H2O + alpha-Ribazole 5'-phosphate -> Phosphate + H+ + alpha-Ribazole in the cytosol. alpha-ribazole 5-phosphate phosphatase (EC 3.1.3.73), no gene assigned.
- 4 H+ + UroporphyrinogenI <-> 4 CO2 + CoproporphyrinogenI in the cytosol. Uroporphyrinogen I carboxy-lyase (EC 4.1.1.37), no gene assigned.
- NADP + Precorrin 6B <-> NADPH + H+ + Precorrin 6A in the cytosol. precorrin-6Y:NADP+ oxidoreductase (EC 1.3.1.54), no gene assigned.
- Cobalt-precorrin 2 -> 2 H+ + Co2+ + Sirohydrochlorin in the cytosol. sirohydrochlorin cobalt-lyase (EC 4.99.1.3), no gene assigned.
- NADPH + H+ + Cobalt-precorrin 6 <-> NADP + Cobalt-precorrin 6B in the cytosol. precorrin-6A reductase (EC 1.3.1.54), no gene assigned.
- Cobalt-precorrin 8 <-> Cobyrinate in the cytosol. precorrin-8X methylmutase (EC 5.4.1.2), no gene assigned.
- H+ + L-Threonine phosphate -> CO2 + (R)-1-Aminopropan-2-yl phosphate in the cytosol. L-threonine-O-3-phosphate carboxy-lyase (EC 4.1.1.81), no gene assigned.

Subsystem: Porphyrin and chlorophyll metabolism